Thiamine metabolism - Pseudomonas putida H8234
KEGG pathway pput00730
Organism: Pseudomonas putida H8234 (Prokaryotes > Bacteria > other Gammaproteobacteria > Pseudomonas)
Derived from the reference map by orthology, which does not show that the pathway is active here.
Class: Metabolism > Metabolism of cofactors and vitamins

## Thiamine biosynthesis, prokaryotes, AIR (+ DXP/glycine) => TMP/TPP (module M00895, partly present)
Step 1: Sulfur-carrier protein => Adenylyl-[sulfur-carrier protein]. Reaction R07459. No gene is listed for this step.
Step 2: Adenylyl-[sulfur-carrier protein] => Thiocarboxy-[sulfur-carrier protein]. [Enzyme]-S-sulfanylcysteine + Adenylyl-[sulfur-carrier protein] + Reduced acceptor <=> AMP + Thiocarboxy-[sulfur-carrier protein] + [Enzyme]-cysteine + Acceptor (R07461, EC 2.8.1.4). Catalysed by tRNA uracil 4-sulfurtransferase: L483_30380.
Step 3: New starting compound: Glycine => Iminoglycine. Glycine + Oxygen <=> Iminoglycine + Hydrogen peroxide (R07463, EC 1.4.3.19). Catalysed by glycine oxidase: L483_03225.
Step 4: 1-Deoxy-D-xylulose 5-phosphate + Iminoglycine + Thiocarboxy-[sulfur-carrier protein] => 2-[(2R,5Z)-2-Carboxy-4-methylthiazol-5(2H)-ylidene]ethyl phosphate. 1-Deoxy-D-xylulose 5-phosphate + Iminoglycine + Thiocarboxy-[sulfur-carrier protein] <=> 2-[(2R,5Z)-2-Carboxy-4-methylthiazol-5(2H)-ylidene]ethyl phosphate + Sulfur-carrier protein + 2 H2O (R10247, EC 2.8.1.10). Catalysed by thiazole synthase: L483_30665.
Step 5: 2-[(2R,5Z)-2-Carboxy-4-methylthiazol-5(2H)-ylidene]ethyl phosphate => 2-(2-Carboxy-4-methylthiazol-5-yl)ethyl phosphate. Reaction R09977. No gene is listed for this step.
Step 6: New starting compound: Aminoimidazole ribotide => 4-Amino-2-methyl-5-(phosphooxymethyl)pyrimidine. Aminoimidazole ribotide + S-Adenosyl-L-methionine <=> 4-Amino-2-methyl-5-(phosphooxymethyl)pyrimidine + 5'-Deoxyadenosine + L-Methionine + Formate + CO (R03472, EC 4.1.99.17). Catalysed by phosphomethylpyrimidine synthase: L483_29760.
Step 7: 4-Amino-2-methyl-5-(phosphooxymethyl)pyrimidine => 4-Amino-5-hydroxymethyl-2-methylpyrimidine diphosphate. ATP + 4-Amino-2-methyl-5-(phosphooxymethyl)pyrimidine <=> ADP + 4-Amino-5-hydroxymethyl-2-methylpyrimidine diphosphate (R04509, EC 2.7.4.7). Catalysed by hydroxymethylpyrimidine/phosphomethylpyrimidine kinase: L483_29055.
Step 8: 4-Amino-5-hydroxymethyl-2-methylpyrimidine diphosphate + 2-(2-Carboxy-4-methylthiazol-5-yl)ethyl phosphate => Thiamin monophosphate. 4-Amino-5-hydroxymethyl-2-methylpyrimidine diphosphate + 2-(2-Carboxy-4-methylthiazol-5-yl)ethyl phosphate <=> Thiamin monophosphate + Diphosphate + CO2 (R10712, EC 2.5.1.3). Catalysed by thiamine-phosphate pyrophosphorylase: L483_29060.
Step 9: Thiamin monophosphate => Thiamin diphosphate. ATP + Thiamin monophosphate <=> ADP + Thiamin diphosphate (R00617, EC 2.7.4.16). Catalysed by thiamine-monophosphate kinase: L483_02730.

## Thiamine salvage pathway, HMP/HET => TMP (module M00899, partly present)
Step 1: 5-(2-Hydroxyethyl)-4-methylthiazole => 4-Methyl-5-(2-phosphooxyethyl)thiazole. Reaction R04448. No gene is listed for this step.
Step 2: New starting compound: 4-Amino-5-hydroxymethyl-2-methylpyrimidine => 4-Amino-2-methyl-5-(phosphooxymethyl)pyrimidine. ATP + 4-Amino-5-hydroxymethyl-2-methylpyrimidine <=> ADP + 4-Amino-2-methyl-5-(phosphooxymethyl)pyrimidine (R03471, EC 2.7.1.49). Catalysed by hydroxymethylpyrimidine/phosphomethylpyrimidine kinase: L483_29055.
Step 3: 4-Amino-2-methyl-5-(phosphooxymethyl)pyrimidine => 4-Amino-5-hydroxymethyl-2-methylpyrimidine diphosphate. Reaction R04509 (L483_29055), as in step 7 of module M00895.
Step 4: 4-Amino-5-hydroxymethyl-2-methylpyrimidine diphosphate + 4-Methyl-5-(2-phosphooxyethyl)thiazole => Thiamin monophosphate. 4-Amino-5-hydroxymethyl-2-methylpyrimidine diphosphate + 4-Methyl-5-(2-phosphooxyethyl)thiazole <=> Diphosphate + Thiamin monophosphate (R03223, EC 2.5.1.3). Catalysed by thiamine-phosphate pyrophosphorylase: L483_29060.

## Further reactions
* Thiamin monophosphate => Thiamine. Thiamin monophosphate + H2O <=> Thiamine + Orthophosphate (R02135, EC 3.1.3.100). Catalysed by ribosome biogenesis GTPase / thiamine phosphate phosphatase: L483_29665.
* Thiamin diphosphate => Thiamin monophosphate. Thiamin diphosphate + H2O <=> Thiamin monophosphate + Orthophosphate (R00615, EC 3.6.1.-). Catalysed by ribosome biogenesis GTPase / thiamine phosphate phosphatase: L483_29665.
* Thiamin diphosphate => Thiamin triphosphate. Thiamin diphosphate + ADP <=> Thiamin triphosphate + AMP (R11319, EC 2.7.4.3). Catalysed by adenylate kinase: L483_05395.
* Thiamine => 4-Amino-5-hydroxymethyl-2-methylpyrimidine + 5-(2-Hydroxyethyl)-4-methylthiazole. Thiamine + H2O <=> 4-Amino-5-hydroxymethyl-2-methylpyrimidine + 5-(2-Hydroxyethyl)-4-methylthiazole + H+ (R02133, EC 3.5.99.2). Catalysed by thiaminase (transcriptional activator TenA): L483_17545, L483_17550.
* 4-Amino-5-aminomethyl-2-methylpyrimidine => 4-Amino-5-hydroxymethyl-2-methylpyrimidine. 4-Amino-5-aminomethyl-2-methylpyrimidine + H2O <=> 4-Amino-5-hydroxymethyl-2-methylpyrimidine + Ammonia (R09993, EC 3.5.99.2). Catalysed by thiaminase (transcriptional activator TenA): L483_17545, L483_17550.
* D-Glyceraldehyde 3-phosphate + Pyruvate => 1-Deoxy-D-xylulose 5-phosphate. Pyruvate + D-Glyceraldehyde 3-phosphate <=> 1-Deoxy-D-xylulose 5-phosphate + CO2 (R05636, EC 2.2.1.7). Catalysed by 1-deoxy-D-xylulose-5-phosphate synthase: L483_02765.
* [Enzyme]-cysteine + L-Cysteine => [Enzyme]-S-sulfanylcysteine. [Enzyme]-cysteine + L-Cysteine <=> [Enzyme]-S-sulfanylcysteine + L-Alanine (R07460, EC 2.8.1.7). Catalysed by cysteine desulfurase: L483_04260, L483_19950.
